AGORA2 Escherichia coli KTE58: Pyrimidine synthesis
Organism: Escherichia coli KTE58
23 reactions and 22 genes.

- 2 ATP + L-glutamine + H2O + Bicarbonate => 2 ADP + Carbamoyl phosphate + L-glutamate + 2 H+ + phosphate in the cytosol. Carbamoyl-Phosphate Synthase (Glutamine-Hydrolysing) (EC 6.3.5.5), encoded by 1182665.3.742_4.peg or 1182665.3.743_1.peg. Rhea 18636; KEGG R00575; MetaNetX MNXR96485.
- L-aspartate + Carbamoyl phosphate => N-Carbamoyl-L-aspartate + H+ + phosphate in the cytosol. aspartate carbamoyltransferase (EC 2.1.3.2), encoded by 1182665.3.492_5.peg. Rhea 20016; KEGG R01397; MetaNetX MNXR96080.
- (S)-dihydroorotate + H2O <=> N-Carbamoyl-L-aspartate + H+ in the cytosol. Dihydroorotase (EC 3.5.2.3), encoded by 1182665.3.1743_6.peg. Rhea 24299; KEGG R01993; MetaNetX MNXR97428.
- ATP + L-glutamine + H2O + UTP => ADP + CTP + L-glutamate + 2 H+ + phosphate in the cytosol. CTP Synthase (Glutamine) (EC 6.3.4.2), encoded by 1182665.3.3588_19.peg. Rhea 26429; KEGG R00573; MetaNetX MNXR96945.
- (S)-dihydroorotate + Ubiquinone-8 => Orotate + Ubiquinol-8 in the cytosol. dihydoorotic acid dehydrogenase (quinone8) (EC 1.3.5.2), encoded by 1182665.3.1632_7.peg. MetaNetX MNXR68704.
- Orotate + 5-Phospho-alpha-D-ribose 1-diphosphate => Orotidine 5-phosphate + Diphosphate in the cytosol. Orotidine-5-phosphate pyrophosphate phosphoribosyltransferase (EC 2.4.2.10), encoded by 1182665.3.4637_13.peg. MetaNetX MNXR69599.
- H+ + Orotidine 5-phosphate => CO2 + UMP in the cytosol. Orotidine-5-Phosphate Decarboxylase (EC 4.1.1.23), encoded by 1182665.3.2084_14.peg. Rhea 11599; KEGG R00965; MetaNetX MNXR102190.
- (S)-dihydroorotate + Menaquinone 8 => Menaquinol 8 + Orotate in the cytosol. dihydroorotic acid (menaquinone-8) (EC 1.3.5.2), encoded by 1182665.3.1632_7.peg. MetaNetX MNXR26702.
- ATP + Uridine => ADP + H+ + UMP in the cytosol. Uridine Kinase (ATP:Uridine) (EC 2.7.1.213, 2.7.1.48), encoded by A1SO_RS10910 or WP_001295424.1 or (A1SO_RS07390 or WP_000808350.1). KEGG R00964; MetaNetX MNXR105162.
- Cytidine + dCTP => CMP + dCDP + H+ in the cytosol. cytidine kinase (dCTP:Cytidine) (EC 2.7.1.48), encoded by A1SO_RS10910 or (WP_000808350.1 or A1SO_RS07390). MetaNetX MNXR73903.
- Cytidine + dUTP => CMP + dUDP + H+ in the cytosol. cytidine kinase (dUTP:Cytidine) (EC 2.7.1.48), encoded by A1SO_RS10910 or (WP_000808350.1 or A1SO_RS07390). MetaNetX MNXR73904.
- Cytidine + dATP => CMP + dADP + H+ in the cytosol. cytidine kinase (dATP:Cytidine) (EC 2.7.1.48), encoded by A1SO_RS10910 or (A1SO_RS07390 or WP_000808350.1). MetaNetX MNXR59265.
- Cytidine + dGTP => CMP + dGDP + H+ in the cytosol. cytidine kinase (dGTP:Cytidine) (EC 2.7.1.48), encoded by A1SO_RS10910 or (WP_000808350.1 or A1SO_RS07390). MetaNetX MNXR73843.
- Cytidine + dTTP => CMP + dTDP + H+ in the cytosol. cytidine kinase (dTTP:Cytidine) (EC 2.7.1.48), encoded by A1SO_RS10910 or (WP_000808350.1 or A1SO_RS07390). MetaNetX MNXR73844.
- GTP + Uridine => GDP + H+ + UMP in the cytosol. uridine kinase (GTP:Uridine) (EC 2.7.1.48), encoded by A1SO_RS10910 or WP_001295424.1 or (A1SO_RS07390 or WP_000808350.1). KEGG R00968; MetaNetX MNXR105163.
- ITP(3-) + Uridine => H+ + IDP(3-) + UMP in the cytosol. uridine kinase (ITP:Uridine) (EC 2.7.1.48), encoded by A1SO_RS10910 or WP_001295424.1 or (WP_000808350.1 or A1SO_RS07390). KEGG R00970; MetaNetX MNXR105164.
- Uridine + UTP => H+ + UDP + UMP in the cytosol. uridine kinase (UTP:Uridine) (EC 2.7.1.48), encoded by A1SO_RS10910 or (A1SO_RS07390 or WP_000808350.1). MetaNetX MNXR73712.
- dCTP + Uridine => dCDP + H+ + UMP in the cytosol. uridine kinase (dCTP:Uridine) (EC 2.7.1.48), encoded by A1SO_RS10910 or (A1SO_RS07390 or WP_000808350.1). MetaNetX MNXR73895.
- dUTP + Uridine => dUDP + H+ + UMP in the cytosol. uridine kinase (dUTP:Uridine) (EC 2.7.1.48), encoded by A1SO_RS10910 or (A1SO_RS07390 or WP_000808350.1). MetaNetX MNXR73896.
- dATP + Uridine => dADP + H+ + UMP in the cytosol. uridine kinase (dATP:Uridine) (EC 2.7.1.48), encoded by A1SO_RS10910 or (WP_000808350.1 or A1SO_RS07390). MetaNetX MNXR59266.
- dGTP + Uridine => dGDP + H+ + UMP in the cytosol. uridine kinase (dGTP:Uridine) (EC 2.7.1.48), encoded by A1SO_RS10910 or (WP_000808350.1 or A1SO_RS07390). MetaNetX MNXR73814.
- dTTP + Uridine => dTDP + H+ + UMP in the cytosol. uridine kinase (dTTP:Uridine) (EC 2.7.1.48), encoded by A1SO_RS10910 or (A1SO_RS07390 or WP_000808350.1). MetaNetX MNXR73845.
- alpha-D-Ribose 5-phosphate + uracil <=> H2O + Pseudouridine 5-phosphate in the cytosol. yUMP synthetase (EC 4.2.1.70), encoded by (A1SO_RS09695 and A1SO_RS05160) or (A1SO_RS10345 and A1SO_RS20715 and (WP_000846343.1 or A1SO_RS16050) and A1SO_RS15750 and (WP_000079096.1 or A1SO_RS08515) and A1SO_RS14665). MetaNetX MNXR70083.

Genes: 1182665.3.492_5.peg, 1182665.3.742_4.peg, 1182665.3.743_1.peg, 1182665.3.3588_19.peg, 1182665.3.1632_7.peg, 1182665.3.1743_6.peg, 1182665.3.2084_14.peg, 1182665.3.4637_13.peg, A1SO_RS10910, WP_001295424.1, A1SO_RS07390, WP_000808350.1, A1SO_RS09695, A1SO_RS05160, A1SO_RS10345, A1SO_RS20715, WP_000846343.1, A1SO_RS16050, A1SO_RS15750, WP_000079096.1, A1SO_RS08515, A1SO_RS14665